One subsystem of Staphylococcus aureus RF122 SEED model (ModelSEED/ProjectNotebooks), a genome-scale metabolic model of Staphylococcus aureus RF122: 8 reactions and 11 genes.

- 2-Oxoglutarate + L-Isoleucine <=> L-Glutamate + 3MOP in the cytosol. L-Isoleucine:2-oxoglutarate aminotransferase (EC 2.6.1.42), encoded by peg.27.
- TPP + H+ + 3MOP => CO2 + 2-Methyl-1-hydroxybutyl-TPP in the cytosol. rxn07434 (EC 1.2.4.4), encoded by peg.1205 and peg.1206 and peg.1205.
- Lipoamide + 2-Methyl-1-hydroxybutyl-TPP <=> TPP + S-(2-Methylbutanoyl)-dihydrolipoamide-E in the cytosol. rxn07435 (EC 1.2.4.4), encoded by peg.1205 and peg.1206 and peg.1205.
- Dihydrolipoamide + 2-Methylbutyryl-CoA <=> CoA + S-(2-Methylbutanoyl)-dihydrolipoamide-E in the cytosol. (S)-2-methylbutanoyl-CoA:enzyme N6-(dihydrolipoyl)lysine (EC 2.3.1.168), encoded by peg.1204.
- NAD + 2-methyl-3-hydroxy-butyryl-CoA <=> NADH + H+ + 2-Methylacetoacetyl-CoA in the cytosol. (2S,3S)-3-hydroxy-2-methylbutanoyl-CoA:NAD+ oxidoreductase (EC 1.1.1.35), encoded by (peg.2165) or (peg.391).
- Acetyl-CoA + Propionyl-CoA <=> CoA + 2-Methylacetoacetyl-CoA in the cytosol. Propanoyl-CoA:acetyl-CoA C-acyltransferase (EC 2.3.1.16), encoded by (peg.390) or (peg.23) or (peg.318).
- 2-methyl-3-hydroxy-butyryl-CoA <=> H2O + Tiglyl-CoA in the cytosol. (2S,3S)-3-Hydroxy-2-methylbutanoyl-CoA hydro-liase (EC 4.2.1.17), encoded by peg.391.
- O2 + 2 2-Methylbutyryl-CoA => 2 H2O + 2 Tiglyl-CoA in the cytosol. (S)-2-methylbutanoyl-CoA:oxygen 2,3-oxidoreductase (EC 1.3.99.2), encoded by (peg.233) or (peg.2110).

Subsystem: Isoleucine degradation